SRR22360815_bin.4 (ParkinsonLab/Chicken_microbiome): indole-3-acetate biosynthesis IV (bacteria)
Organism: an organism or community that the file does not name
7 reactions and 1 gene.

reaction | equation | compartment | EC | gene rule | PMID
rxn00231_c0: Acetamide amidohydrolase | H2O + Acetamide => Acetate + NH3 | cytosol | 3.5.1.4 | k141_30617_4349_5599 | -
rxn01843_c0: 2-phenylacetamide amidohydrolase | H2O + H+ + 2-Phenylacetamide => NH3 + PACT | cytosol | 3.5.1.4 | k141_30617_4349_5599 | -
rxn02222_c0: Indole-3-acetamide amidohydrolase | H2O + Indole-3-acetamide => NH3 + Indoleacetate | cytosol | 3.5.1.4 | k141_30617_4349_5599 | -
rxn02275_c0: 4-Guanidinobutanamide amidohydrolase | H2O + 4-Guanidinobutanamide => NH3 + 4-Guanidinobutanoate | cytosol | 3.5.1.4 | k141_30617_4349_5599 | -
rxn03839_c0: AMID5 | H2O + Acrylamide => NH3 + Acrylate | cytosol | 3.5.1.4 | k141_30617_4349_5599 | -
rxn03869_c0: Acylamide aminohydrolase | H2O + Benzamide => NH3 + Benzoate | cytosol | 3.5.1.4 | k141_30617_4349_5599 | -
rxn06522_c0: Monocarboxylic acid amide amidohydrolase | H2O + Monocarboxylic acid amide => NH3 + Carboxylic acid | cytosol | 3.5.1.4 | k141_30617_4349_5599 | -